Peptidoglycan biosynthesis in Enterococcus faecium (strain Aus0004)
Subsystem of Path2Models BMID000000141712, a genome-scale metabolic model of Enterococcus faecium (strain Aus0004). It holds 15 reactions and 12 genes.
The model assigns no subsystems; reactions are grouped by the KEGG pathway of their KEGG reaction, so a group may be only a fragment of its pathway. Arrows are two-way because the pipeline did not curate directions.

1. UDP-N-acetylmuramoyl-L-alanyl-D-glutamyl-meso-2,6-diaminoheptanedioate:D-alanyl-D-alanine ligase(ADP-forming), EC 6.3.2.10, 6.3.2.15
   H(+) + UDP-N-acetylmuramoyl-L-alanyl-D-glutamyl-6-carboxy-L-lysyl-D-alanyl-D-alanine + ADP + phosphate <=> UDP-N-acetylmuramoyl-L-alanyl-D-gamma-glutamyl-meso-2,6-diaminoheptanedioate(4-) + ATP + D-alanyl-D-alanine  (intracellular)
   Genes: EFAU004_00217
   KEGG R04617

2. D-alanine:D-alanine ligase (ADP-forming), EC 6.3.2.4
   H(+) + D-alanyl-D-alanine + ADP + phosphate <=> 2 D-alanine zwitterion + ATP  (intracellular)
   Genes: EFAU004_00216
   KEGG R01150

3. UDP-N-acetylmuramoyl-L-alanyl-D-glutamyl-L-lysine:alanyl-D-alanine ligase (ADP-forming), EC 6.3.2.10
   H(+) + ADP + UDP-N-acetyl-alpha-D-muramoyl-L-alanyl-gamma-D-glutamyl-L-lysyl-D-alanyl-D-alanine + phosphate <=> ATP + D-alanyl-D-alanine + UDP-N-acetylmuramoyl-L-alanyl-D-gamma-glutamyl-L-lysine(3-)  (intracellular)
   Genes: EFAU004_00217
   KEGG R04573

4. UDP-N-acetylmuramoyl-L-alanyl-D-glutamate:L-lysine gamma-ligase (ADP-forming), EC 6.3.2.7
   H(+) + ADP + UDP-N-acetylmuramoyl-L-alanyl-D-gamma-glutamyl-L-lysine(3-) + phosphate <=> ATP + L-lysinium(1+) + UDP-N-acetylmuramoyl-L-alanyl-D-glutamate(4-)  (intracellular)
   Genes: EFAU004_02569
   KEGG R02786

5. UDP-N-acetylmuramoyl-L-alanyl-D-glutamate:(L)-meso-2,6-diaminoheptanedioate gamma-ligase (ADP-forming), EC 6.3.2.13
   H(+) + UDP-N-acetylmuramoyl-L-alanyl-D-gamma-glutamyl-meso-2,6-diaminoheptanedioate(4-) + ADP + phosphate <=> ATP + meso-2,6-diaminopimelic acid dizwitterion + UDP-N-acetylmuramoyl-L-alanyl-D-glutamate(4-)  (intracellular)
   Genes: EFAU004_02313
   KEGG R02788

6. UDP-N-acetylmuramoyl-L-alanine:D-glutamate ligase(ADP-forming), EC 6.3.2.9
   H(+) + ADP + phosphate + UDP-N-acetylmuramoyl-L-alanyl-D-glutamate(4-) <=> UDP-N-acetylmuramoyl-L-alaninate(3-) + ATP + D-glutamate  (intracellular)
   Genes: EFAU004_00767
   KEGG R02783

7. UDP-N-acetylmuramate:L-alanine ligase (ADP-forming), EC 6.3.2.8
   H(+) + UDP-N-acetylmuramoyl-L-alaninate(3-) + ADP + phosphate <=> ATP + L-alanine zwitterion + UDP-N-acetyl-alpha-D-muramate  (intracellular)
   Genes: EFAU004_01553
   KEGG R03193

8. UDP-N-acetylmuramate:NADP+ oxidoreductase, EC 1.1.1.158
   H(+) + NADH(2-) + UDP-N-acetyl-3-O-(1-carboxylatovinyl)-alpha-D-glucosamine <=> UDP-N-acetyl-alpha-D-muramate + NAD(+)  (intracellular)
   Genes: EFAU004_00658
   KEGG R03191

9. UDP-N-acetylmuramate:NADP+ oxidoreductase, EC 1.1.1.158
   H(+) + UDP-N-acetyl-3-O-(1-carboxylatovinyl)-alpha-D-glucosamine + NADPH <=> NADP(+) + UDP-N-acetyl-alpha-D-muramate  (intracellular)
   Genes: EFAU004_00658
   KEGG R03192

10. undecaprenyl-diphosphate phosphohydrolase, EC 3.6.1.27
   H2O + Undecaprenyl diphosphate <=> H(+) + ditrans,octacis-undecaprenyl phosphate + phosphate  (intracellular)
   Genes: EFAU004_01067
   KEGG R05627

11. UDPMurAc(oyl-L-Ala-D-gamma-Glu-L-Lys-D-Ala-D-Ala):undecaprenyl-phosphate phospho-N-acetylmuramoyl-pentapeptide-transferase, EC 2.7.8.13
   undecaprenyldiphosphonato-N-acetylmuramoyl-L-alanyl-D-gamma-glutamyl-L-lysyl-D-alanyl-D-alanine + UMP(2-) <=> UDP-N-acetyl-alpha-D-muramoyl-L-alanyl-gamma-D-glutamyl-L-lysyl-D-alanyl-D-alanine + ditrans,octacis-undecaprenyl phosphate  (intracellular)
   Genes: EFAU004_00766
   KEGG R05629

12. UDP-N-acetylmuramoyl-L-alanyl-gamma-D-glutamyl-meso-2,6-diaminopimeloyl-D-alanyl-D-alanine:undecaprenyl-phosphate phospho-N-acetylmuramoyl-pentapeptide-transferase, EC 2.7.8.13
   UDP-N-acetylmuramoyl-L-alanyl-D-glutamyl-6-carboxy-L-lysyl-D-alanyl-D-alanine + ditrans,octacis-undecaprenyl phosphate <=> N-acetylmuramoyl-L-alanyl-D-glutamyl-meso-2,6-diaminopimelyl-D-alanyl-D-alanine-diphosphoundecaprenol + UMP(2-)  (intracellular)
   Genes: EFAU004_00766
   KEGG R05630

13. UDP-N-acetyl-D-glucosamine:undecaprenyl-diphospho-N-acetylmuramoyl-L-alanyl-gamma-D-glutamyl-meso-2,6-diaminopimeloyl-D-alanyl-D-alanine 4-beta-N-acetylglucosaminlytransferase, EC 2.4.1.227
   H(+) + N-acetylmuramoyl-L-alanyl-D-glutamyl-meso-2,6-diaminopimelyl-D-alanyl-D-alanine-diphosphoundecaprenyl-N-acetylglucosamine + UDP <=> N-acetylmuramoyl-L-alanyl-D-glutamyl-meso-2,6-diaminopimelyl-D-alanyl-D-alanine-diphosphoundecaprenol + UDP-N-acetyl-alpha-D-glucosamine(2-)  (intracellular)
   Genes: EFAU004_00768
   KEGG R05032, R06174

14. Phosphoenolpyruvate:UDP-N-acetyl-D-glucosamine 1-carboxyvinyl-transferase, EC 2.5.1.7
   UDP-N-acetyl-alpha-D-glucosamine(2-) + phosphoenolpyruvate <=> UDP-N-acetyl-3-O-(1-carboxylatovinyl)-alpha-D-glucosamine + phosphate  (intracellular)
   Genes: EFAU004_00696 or EFAU004_02054
   KEGG R00660

15. UDP-N-acetyl-D-glucosamine:N-acetyl-alpha-D-muramyl(oyl-L-Ala-gamma-D-Glu-L-Lys-D-Ala-D-Ala)-diphosphoundecaprenol 4-beta-N-acetylglucosaminlytransferase, EC 2.4.1.227
   H(+) + undecaprenyldiphosphonato-N-acetyl-(N-acetylglucosaminyl)muramoyl-L-alanyl-gamma-D-glutamyl-L-lysyl-D-alanyl-D-alanine + UDP <=> undecaprenyldiphosphonato-N-acetylmuramoyl-L-alanyl-D-gamma-glutamyl-L-lysyl-D-alanyl-D-alanine + UDP-N-acetyl-alpha-D-glucosamine(2-)  (intracellular)
   Genes: EFAU004_00768
   KEGG R05662, R06173

Genes: EFAU004_00217, EFAU004_02313, EFAU004_01553, EFAU004_00767, EFAU004_00216, EFAU004_00696, EFAU004_02054, EFAU004_00658, EFAU004_01067, EFAU004_00768, EFAU004_00766, EFAU004_02569